ROS detoxification in Porphyromonadaceae nov ERR2221201
Subsystem of AGORA2 Porphyromonadaceae nov ERR2221201, a genome-scale metabolic model of Porphyromonadaceae nov ERR2221201, version 2.01. It holds 3 reactions and 5 genes.
Reactions are grouped by the subsystem they have in other AGORA2 strains.

1. Superoxide Dismutase, EC 1.15.1.1
   2 H+ + 2 superoxide => Hydrogen peroxide + O2  (cytoplasm)
   Genes: ERR2221201.contigs.RAST.CDS.2599

2. hydrogen peroxide reductase (thioredoxin), EC 1.11.1.7
   Hydrogen peroxide + Reduced thioredoxin => 2 H2O + Oxidized thioredoxin  (cytoplasm)
   Genes: ERR2221201.contigs.RAST.CDS.1838 or ERR2221201.contigs.RAST.CDS.2336 or ERR2221201.contigs.RAST.CDS.18

3. Hydrogen-Peroxide:Hydrogen-Peroxide Oxidoreductase Ec:1.11.1.6
   2 Hydrogen peroxide => 2 H2O + O2  (cytoplasm)
   Genes: ERR2221201.contigs.RAST.CDS.265

Genes: ERR2221201.contigs.RAST.CDS.2599, ERR2221201.contigs.RAST.CDS.1838, ERR2221201.contigs.RAST.CDS.2336, ERR2221201.contigs.RAST.CDS.18, ERR2221201.contigs.RAST.CDS.265